One subsystem of AGORA2 Streptococcus mutans TCI 239, a genome-scale metabolic model of Streptococcus mutans TCI 239, version 2.01: 146 reactions and 93 genes.

reaction | equation | compartment | EC | gene rule | PMID
4-aminobenzoic acid transport via proton symport | 4-Aminobenzoate [extracellular space] + H+ [extracellular space] -> 4-Aminobenzoate [cytosol] + H+ [cytosol] | several | - | - | -
Acetaldehyde Reversible Transport | Acetaldehyde [extracellular space] <-> Acetaldehyde [cytosol] | several | - | - | -
N-acetylglucosamine transport via proton symport irreversible | N-acetyl-D-glucosamine [extracellular space] + H+ [extracellular space] -> N-acetyl-D-glucosamine [cytosol] + H+ [cytosol] | several | - | - | -
N-Acetyl-D-glucosamine transport via PEP:Pyr PTS | N-acetyl-D-glucosamine [extracellular space] + Phosphoenolpyruvate [cytosol] -> N-acetyl-D-glucosamine 6-phosphate(2-) [cytosol] + Pyruvate [cytosol] | several | 2.7.1.69 | KAK_RS0103010 and unknown genes | -
R acetoin diffusion | (R)-Acetoin [extracellular space] <-> (R)-Acetoin [cytosol] | several | - | - | -
acetate transporter | Acetate [extracellular space] <-> Acetate [cytosol] | several | - | - | -
adenine transport in via proton symport | Adenine [extracellular space] + H+ [extracellular space] -> Adenine [cytosol] + H+ [cytosol] | several | - | - | -
L-alanyl-L-aspartate transport via ABC system | L-alanyl-L-aspartate [extracellular space] + ATP [cytosol] + H2O [cytosol] -> ADP [cytosol] + L-alanyl-L-aspartate [cytosol] + H+ [cytosol] + phosphate [cytosol] | several | - | KAK_RS0101045 or KAK_RS0101035 or KAK_RS0101040 or KAK_RS0101025 | -
L-alanyl-L-glutamine transport via ABC system | L-alanyl-L-glutamine [extracellular space] + ATP [cytosol] + H2O [cytosol] -> ADP [cytosol] + L-alanyl-L-glutamine [cytosol] + H+ [cytosol] + phosphate [cytosol] | several | - | KAK_RS0101045 or KAK_RS0101035 or KAK_RS0101040 or KAK_RS0101025 | -
L-alanyl-L-glutamate transport via ABC system | L-alanyl-L-glutamate [extracellular space] + ATP [cytosol] + H2O [cytosol] -> ADP [cytosol] + L-alanyl-L-glutamate [cytosol] + H+ [cytosol] + phosphate [cytosol] | several | - | KAK_RS0101045 or KAK_RS0101035 or KAK_RS0101040 or KAK_RS0101025 | -
L-alanylglycine transport via ABC system | L-alanylglycine [extracellular space] + ATP [cytosol] + H2O [cytosol] -> ADP [cytosol] + L-alanylglycine [cytosol] + H+ [cytosol] + phosphate [cytosol] | several | - | KAK_RS0101045 or KAK_RS0101035 or KAK_RS0101040 or KAK_RS0101025 | -
L-alanyl-L-histidine transport via ABC system | L-alanyl-L-histidine [extracellular space] + ATP [cytosol] + H2O [cytosol] -> ADP [cytosol] + L-alanyl-L-histidine [cytosol] + H+ [cytosol] + phosphate [cytosol] | several | - | KAK_RS0101045 or KAK_RS0101035 or KAK_RS0101040 or KAK_RS0101025 | -
L-alanyl-L-leucine transport via ABC system | L-alanyl-L-leucine [extracellular space] + ATP [cytosol] + H2O [cytosol] -> ADP [cytosol] + L-alanyl-L-leucine [cytosol] + H+ [cytosol] + phosphate [cytosol] | several | - | KAK_RS0101045 or KAK_RS0101035 or KAK_RS0101040 or KAK_RS0101025 | -
L-alanyl-L-threonine transport via ABC system | L-alanyl-L-threonine [extracellular space] + ATP [cytosol] + H2O [cytosol] -> ADP [cytosol] + L-alanyl-L-threonine [cytosol] + H+ [cytosol] + phosphate [cytosol] | several | - | KAK_RS0101045 or KAK_RS0101035 or KAK_RS0101040 or KAK_RS0101025 | -
L-Alanine Reversible Transport via Proton Symport | L-alanine [extracellular space] + H+ [extracellular space] <-> L-alanine [cytosol] + H+ [cytosol] | several | - | - | -
arbutin transport via PEP:Pyr PTS | Arbutin [extracellular space] + Phosphoenolpyruvate [cytosol] -> Arbutin 6-phosphate [cytosol] + Pyruvate [cytosol] | several | - | KAK_RS0104375 and KAK_RS0104375 and KAK_RS0103010 and KAK_RS0104375 and unknown gene | -
L-arabinose transport via ABC system | L-arabinose [extracellular space] + ATP [cytosol] + H2O [cytosol] -> ADP [cytosol] + L-arabinose [cytosol] + H+ [cytosol] + phosphate [cytosol] | several | 3.6.3.17 | (KAK_RS0103940 and KAK_RS0103930 and KAK_RS0103935) or (KAK_RS0107000 or KAK_RS0103950) | -
L-arganine reversible transport via proton symport | L-arginine [extracellular space] + H+ [extracellular space] <-> L-arginine [cytosol] + H+ [cytosol] | several | - | - | -
arsenobetaine transport in via ABC system | Arsenobetaine [extracellular space] + ATP [cytosol] + H2O [cytosol] -> ADP [cytosol] + Arsenobetaine [cytosol] + H+ [cytosol] + phosphate [cytosol] | several | - | KAK_RS0104760 and KAK_RS0104765 and KAK_RS0104760 | -
L-aspartate reversible transport via proton symport | L-aspartate [extracellular space] + H+ [extracellular space] <-> L-aspartate [cytosol] + H+ [cytosol] | several | - | - | -
Biotin transport via ABC system | ATP [cytosol] + Biotin [extracellular space] + H2O [cytosol] -> ADP [cytosol] + Biotin [cytosol] + H+ [cytosol] + phosphate [cytosol] | several | - | KAK_RS0108105 | -
butanesulfonate transport via ABC system | ATP [cytosol] + butanesulfonate [extracellular space] + H2O [cytosol] -> ADP [cytosol] + butanesulfonate [cytosol] + H+ [cytosol] + phosphate [cytosol] | several | - | unknown genes and KAK_RS0102890 | -
Benzamide transport via proton symport | Benzamide [extracellular space] + H+ [extracellular space] <-> Benzamide [cytosol] + H+ [cytosol] | several | - | - | -
beta-glucuronidase reaction product export Benzoate | benzoate [cytosol] -> benzoate [extracellular space] | several | - | - | -
Calcium transport via proton antiport, irreversible | calcium(2+) [extracellular space] + H+ [cytosol] -> calcium(2+) [cytosol] + H+ [extracellular space] | several | - | - | -
cadmium transport out via ABC system | ATP [cytosol] + Cadmium [cytosol] + H2O [cytosol] -> ADP [cytosol] + Cadmium [extracellular space] + H+ [cytosol] + phosphate [cytosol] | several | 3.6.3.3, 3.6.3.46 | KAK_RS0109105 | -
cellobiose transport via PEPPyr PTS | cellobiose [extracellular space] + Phosphoenolpyruvate [cytosol] -> 6-Phospho-beta-D-glucosyl-(1,4)-D-glucose [cytosol] + Pyruvate [cytosol] | several | - | (KAK_RS0107095 and KAK_RS0107105) or KAK_RS0107115 | -
L-cysteinylglycine transport via ABC system | ATP [cytosol] + L-cysteinylglycine [extracellular space] + H2O [cytosol] -> ADP [cytosol] + L-cysteinylglycine [cytosol] + H+ [cytosol] + phosphate [cytosol] | several | - | KAK_RS0101045 or KAK_RS0101035 or KAK_RS0101040 or KAK_RS0101025 | -
choline transport via ABC system | ATP [cytosol] + Choline [extracellular space] + H2O [cytosol] -> ADP [cytosol] + Choline [cytosol] + H+ [cytosol] + phosphate [cytosol] | several | - | KAK_RS0109405 and KAK_RS0109390 and KAK_RS0109395 and KAK_RS0109400 | -
Choline ABC transport | ATP [cytosol] + Choline sulfate [extracellular space] + H2O [cytosol] -> ADP [cytosol] + Choline sulfate [cytosol] + H+ [cytosol] + phosphate [cytosol] | several | - | KAK_RS0109390 and KAK_RS0109405 and KAK_RS0109395 and KAK_RS0109400 | -
citrate transport in via proton symport | Citrate [extracellular space] + H+ [extracellular space] -> Citrate [cytosol] + H+ [cytosol] | several | - | I6L88_RS04290 [WP_002263232.1] | -
CO2 Transporter via Diffusion | CO2 [extracellular space] <-> CO2 [cytosol] | several | - | - | -
cobalt transport in/out via permease (no H+) | Co2+ [cytosol] <-> Co2+ [extracellular space] | several | - | KAK_RS0108235 | -
L-carnitine transport via ABC system | ATP [cytosol] + L-Carnitine [extracellular space] + H2O [cytosol] -> ADP [cytosol] + L-Carnitine [cytosol] + H+ [cytosol] + phosphate [cytosol] | several | - | KAK_RS0109395 and KAK_RS0109400 and KAK_RS0109405 and KAK_RS0109390 | -
Crotono-betaine ABC transport | ATP [cytosol] + crotonobetaine [extracellular space] + H2O [cytosol] -> ADP [cytosol] + crotonobetaine [cytosol] + H+ [cytosol] + phosphate [cytosol] | several | - | KAK_RS0104760 and KAK_RS0104765 and KAK_RS0104760 | -
L-cysteine transport via ABC system | ATP [cytosol] + L-cysteine [extracellular space] + H2O [cytosol] -> ADP [cytosol] + L-cysteine [cytosol] + H+ [cytosol] + phosphate [cytosol] | several | 3.6.3.21 | KAK_RS0101990 or KAK_RS0108565 | -
diacetyl transport out via proton antiport | Diacetyl [cytosol] + H+ [extracellular space] -> Diacetyl [extracellular space] + H+ [cytosol] | several | - | - | -
Gemcitabine (2,2-difluorodeoxycytidine) Purine nucleoside ABC transporter | ATP [cytosol] + Gemcitabine [extracellular space] + H2O [cytosol] -> ADP [cytosol] + Gemcitabine [cytosol] + H+ [cytosol] + phosphate [cytosol] | several | - | 1074168.3.943_25.peg or 1074168.3.944_24.peg or 1074168.3.946_22.peg | -
2,2-Difluorodeoxyuridine export | 2,2-Difluorodeoxyuridine [cytosol] -> 2,2-Difluorodeoxyuridine [extracellular space] | several | - | 1074168.3.943_25.peg or 1074168.3.944_24.peg or 1074168.3.946_22.peg | -
ethanesulfonate transport via ABC system | ATP [cytosol] + ethanesulfonate [extracellular space] + H2O [cytosol] -> ADP [cytosol] + ethanesulfonate [cytosol] + H+ [cytosol] + phosphate [cytosol] | several | - | unknown genes and KAK_RS0102890 | -
ethanol reversible transport via proton symport | Ethanol [extracellular space] + H+ [extracellular space] <-> Ethanol [cytosol] + H+ [cytosol] | several | - | - | -
iron (II) transport via ABC system | ATP [cytosol] + Fe2+ [extracellular space] + H2O [cytosol] -> ADP [cytosol] + Fe2+ [cytosol] + H+ [cytosol] + phosphate [cytosol] | several | - | KAK_RS0102515 | -
iron (III) transport via ABC system | ATP [cytosol] + Fe3+ [extracellular space] + H2O [cytosol] -> ADP [cytosol] + Fe3+ [cytosol] + H+ [cytosol] + phosphate [cytosol] | several | 3.6.3.30 | - | -
Ferrichrome transport via ABC module | ATP [cytosol] + Ferrichrome [extracellular space] + H2O [cytosol] -> ADP [cytosol] + Ferrichrome [cytosol] + H+ [cytosol] + phosphate [cytosol] | several | - | unknown gene and KAK_RS0104455 and unknown genes | -
iron (III) dicitrate transport via ABC system | ATP [cytosol] + 2 Citrate [extracellular space] + Fe3+ [extracellular space] + H2O [cytosol] -> ADP [cytosol] + 2 Citrate [cytosol] + Fe3+ [cytosol] + H+ [cytosol] + phosphate [cytosol] | several | - | KAK_RS0104450 | -
Folate transport via ECF transporter | ATP [cytosol] + Folate [extracellular space] + H2O [cytosol] -> ADP [cytosol] + Folate [cytosol] + H+ [cytosol] + phosphate [cytosol] | several | - | - | -
formate transport via diffusion | Formate [extracellular space] <-> Formate [cytosol] | several | - | - | -
D-fructose transport via PEP:Pyr PTS | D-Fructose [extracellular space] + Phosphoenolpyruvate [cytosol] -> D-Fructose 1-phosphate [cytosol] + Pyruvate [cytosol] | several | - | KAK_RS0103010 and KAK_RS0103890 and KAK_RS0103890 and unknown gene and KAK_RS0103890 | -
Transport of D-Fructose via Uniport | D-Fructose [extracellular space] <-> D-Fructose [cytosol] | several | - | - | -
Galactitol transport via PEP:Pyr PTS | galactitol [extracellular space] + Phosphoenolpyruvate [cytosol] -> Galactitol 1-phosphate [cytosol] + Pyruvate [cytosol] | several | - | KAK_RS0103010 and unknown genes | -
D-galactose transport via ABC system | ATP [cytosol] + D-Galactose [extracellular space] + H2O [cytosol] -> ADP [cytosol] + D-Galactose [cytosol] + H+ [cytosol] + phosphate [cytosol] | several | 3.6.3.17 | - | -
D-glucosamine transport via PEP:Pyr PTS | D-Glucosamine [extracellular space] + Phosphoenolpyruvate [cytosol] -> D-Glucosamine 6-phosphate [cytosol] + Pyruvate [cytosol] | several | - | unknown gene and KAK_RS0103010 | -
gbbtn[c] ABC transport | ATP [cytosol] + gamma-butyrobetaine [extracellular space] + H2O [cytosol] -> ADP [cytosol] + gamma-butyrobetaine [cytosol] + H+ [cytosol] + phosphate [cytosol] | several | - | KAK_RS0104760 and KAK_RS0104765 and KAK_RS0104760 | -
D-glucose transport via ABC system | ATP [cytosol] + D-glucose [extracellular space] + H2O [cytosol] -> ADP [cytosol] + D-glucose [cytosol] + H+ [cytosol] + phosphate [cytosol] | several | 3.6.3.17 | (KAK_RS0103930 and KAK_RS0103935 and KAK_RS0103940) or (KAK_RS0103950 or KAK_RS0107000) | -
D-glucose transport via PEP:Pyr PTS | D-glucose [extracellular space] + Phosphoenolpyruvate [cytosol] -> D-Glucose 6-phosphate [cytosol] + Pyruvate [cytosol] | several | - | unknown genes and KAK_RS0103010 and unknown gene) or (KAK_RS0109055 and KAK_RS0109055) | -
L-glutamine transport via ABC system | ATP [cytosol] + L-glutamine [extracellular space] + H2O [cytosol] -> ADP [cytosol] + L-glutamine [cytosol] + H+ [cytosol] + phosphate [cytosol] | several | 3.6.3.21 | KAK_RS0103580 and (KAK_RS0103575 or KAK_RS0102505) and (KAK_RS0103580 or KAK_RS0104180 or KAK_RS0104175) | -
L-glutamate transport via proton symport, reversible | L-glutamate [extracellular space] + H+ [extracellular space] <-> L-glutamate [cytosol] + H+ [cytosol] | several | - | - | -
Glycyl-L-asparagine transport via ABC system | ATP [cytosol] + Glycyl-L-asparagine [extracellular space] + H2O [cytosol] -> ADP [cytosol] + Glycyl-L-asparagine [cytosol] + H+ [cytosol] + phosphate [cytosol] | several | - | KAK_RS0101045 or KAK_RS0101035 or KAK_RS0101040 or KAK_RS0101025 | -
Glycyl-L-aspartate transport via ABC system | ATP [cytosol] + Glycyl-L-aspartate [extracellular space] + H2O [cytosol] -> ADP [cytosol] + Glycyl-L-aspartate [cytosol] + H+ [cytosol] + phosphate [cytosol] | several | - | KAK_RS0101045 or KAK_RS0101035 or KAK_RS0101040 or KAK_RS0101025 | -
Glycine betaine transport via ABC system | ATP [cytosol] + glycine betaine [extracellular space] + H2O [cytosol] -> ADP [cytosol] + glycine betaine [cytosol] + H+ [cytosol] + phosphate [cytosol] | several | - | (KAK_RS0104760 and KAK_RS0104760 and KAK_RS0104765) or KAK_RS0104930 or KAK_RS0104925 or KAK_RS0104765 | -
Gly-Cys ABC transporter | ATP [cytosol] + Gly-Cys [extracellular space] + H2O [cytosol] -> ADP [cytosol] + Gly-Cys [cytosol] + H+ [cytosol] + phosphate [cytosol] | several | - | KAK_RS0101045 or KAK_RS0101035 or KAK_RS0101040 or KAK_RS0101025 | -
Glycyl-L-glutamine transport via ABC system | ATP [cytosol] + Glycyl-L-glutamine [extracellular space] + H2O [cytosol] -> ADP [cytosol] + Glycyl-L-glutamine [cytosol] + H+ [cytosol] + phosphate [cytosol] | several | - | KAK_RS0101045 or KAK_RS0101035 or KAK_RS0101040 or KAK_RS0101025 | -
Glycyl-L-glutamate transport via ABC system | ATP [cytosol] + Glycyl-L-glutamate [extracellular space] + H2O [cytosol] -> ADP [cytosol] + Glycyl-L-glutamate [cytosol] + H+ [cytosol] + phosphate [cytosol] | several | - | KAK_RS0101045 or KAK_RS0101035 or KAK_RS0101040 or KAK_RS0101025 | -
Transport of Glycylleucine by the Apical Pept1 Amino Acid Transporters | Glycylleucine [extracellular space] + H+ [extracellular space] -> Glycylleucine [cytosol] + H+ [cytosol] | several | - | KAK_RS0101045 or KAK_RS0101035 or KAK_RS0101040 or KAK_RS0101025 | -
Glycyl-L-methionine transport via ABC system | ATP [cytosol] + Glycyl-L-methionine [extracellular space] + H2O [cytosol] -> ADP [cytosol] + Glycyl-L-methionine [cytosol] + H+ [cytosol] + phosphate [cytosol] | several | - | KAK_RS0101045 or KAK_RS0101035 or KAK_RS0101040 or KAK_RS0101025 | -
Glycyl-L-phenylalanine transport via ABC system | ATP [cytosol] + Glycylphenylalanine [extracellular space] + H2O [cytosol] -> ADP [cytosol] + Glycylphenylalanine [cytosol] + H+ [cytosol] + phosphate [cytosol] | several | - | KAK_RS0101045 or KAK_RS0101035 or KAK_RS0101040 or KAK_RS0101025 | -
Glycyl-L-proline transport via ABC system | ATP [cytosol] + Glycylproline [extracellular space] + H2O [cytosol] -> ADP [cytosol] + Glycylproline [cytosol] + H+ [cytosol] + phosphate [cytosol] | several | - | KAK_RS0101045 or KAK_RS0101035 or KAK_RS0101040 or KAK_RS0101025 | -
Glycyl-L-tyrosine transport via ABC system | ATP [cytosol] + Glycyl-L-tyrosine [extracellular space] + H2O [cytosol] -> ADP [cytosol] + Glycyl-L-tyrosine [cytosol] + H+ [cytosol] + phosphate [cytosol] | several | - | KAK_RS0101045 or KAK_RS0101035 or KAK_RS0101040 or KAK_RS0101025 | -
guanine transport in via proton symport | Guanine [extracellular space] + H+ [extracellular space] -> Guanine [cytosol] + H+ [cytosol] | several | - | - | -
H2O Transport via Diffusion | H2O [extracellular space] <-> H2O [cytosol] | several | - | - | -
Heme transport via ABC system | ATP [cytosol] + H2O [cytosol] + Protoheme [extracellular space] -> ADP [cytosol] + H+ [cytosol] + Protoheme [cytosol] + phosphate [cytosol] | several | 3.6.3.41 | - | -
hexanesulfonate transport via ABC system | ATP [cytosol] + H2O [cytosol] + hexanesulfonate [extracellular space] -> ADP [cytosol] + H+ [cytosol] + hexanesulfonate [cytosol] + phosphate [cytosol] | several | - | unknown genes and KAK_RS0102890 | -
Mercury (Hg+2) ABC transporter | ATP [cytosol] + H2O [cytosol] + Hg2+ [cytosol] -> ADP [cytosol] + H+ [cytosol] + Hg2+ [extracellular space] + phosphate [cytosol] | several | - | KAK_RS0109105 | -
L-histidine reversible transport via proton symport | H+ [extracellular space] + L-histidine [extracellular space] <-> H+ [cytosol] + L-histidine [cytosol] | several | - | - | -
L-isoleucine transport via ABC system | ATP [cytosol] + H2O [cytosol] + L-isoleucine [extracellular space] -> ADP [cytosol] + H+ [cytosol] + L-isoleucine [cytosol] + phosphate [cytosol] | several | - | KAK_RS0107420 or KAK_RS0107430 or KAK_RS0107425 or KAK_RS0107435 | -
Inulin import through ABC transport system | ATP [cytosol] + H2O [cytosol] + Chicory inulin [extracellular space] -> ADP [cytosol] + H+ [cytosol] + Chicory inulin [cytosol] + phosphate [cytosol] | several | - | - | -
isethionate transport via ABC system | ATP [cytosol] + H2O [cytosol] + Isethionic acid [extracellular space] -> ADP [cytosol] + H+ [cytosol] + Isethionic acid [cytosol] + phosphate [cytosol] | several | - | KAK_RS0102890 and unknown genes | -
Lactose transport via PEP:Pyr PTS | Lactose [extracellular space] + Phosphoenolpyruvate [cytosol] -> Lactose 6-phosphate [cytosol] + Pyruvate [cytosol] | several | 2.8.3.1 | KAK_RS0106640 or KAK_RS0106645 or KAK_RS0106640 | -
L-cysteate transport via ABC system | L-cysteate(1-) [extracellular space] + ATP [cytosol] + H2O [cytosol] -> L-cysteate(1-) [cytosol] + ADP [cytosol] + H+ [cytosol] + phosphate [cytosol] | several | - | unknown genes and KAK_RS0102890 | -
L-leucine transport via ABC system | ATP [cytosol] + H2O [cytosol] + L-leucine [extracellular space] -> ADP [cytosol] + H+ [cytosol] + L-leucine [cytosol] + phosphate [cytosol] | several | - | KAK_RS0107420 or KAK_RS0107430 or KAK_RS0107425 or KAK_RS0107435 or KAK_RS0107440 | -
L-lysine reversible transport via proton symport | H+ [extracellular space] + L-lysine [extracellular space] <-> H+ [cytosol] + L-lysine [cytosol] | several | - | - | -
L-Lactate Reversible Transport via Proton Symport | H+ [extracellular space] + L-lactate [extracellular space] <-> H+ [cytosol] + L-lactate [cytosol] | several | - | - | -
maltohexaose transport via ABC system | ATP [cytosol] + H2O [cytosol] + Maltohexaose [extracellular space] -> ADP [cytosol] + H+ [cytosol] + Maltohexaose [cytosol] + phosphate [cytosol] | several | - | KAK_RS0106995 or KAK_RS0106985 | -
Maltotriose transport via ABC system | ATP [cytosol] + H2O [cytosol] + maltotriose [extracellular space] -> ADP [cytosol] + H+ [cytosol] + maltotriose [cytosol] + phosphate [cytosol] | several | 3.6.3 | unknown genes and KAK_RS0106995 and KAK_RS0106985 | -
maltose transport via ABC system | ATP [cytosol] + H2O [cytosol] + Maltose [extracellular space] -> ADP [cytosol] + H+ [cytosol] + Maltose [cytosol] + phosphate [cytosol] | several | 3.6.3.19 | (KAK_RS0103935 and KAK_RS0103930 and KAK_RS0103940) or (KAK_RS0107000 or KAK_RS0103950) or (KAK_RS0106985 and KAK_RS0106995 and unknown gene) | -
maltose transport via PEP:Pyr PTS | Maltose [extracellular space] + Phosphoenolpyruvate [cytosol] -> Maltose 6-phosphate [cytosol] + Pyruvate [cytosol] | several | - | unknown gene and KAK_RS0109055 and KAK_RS0109055 and KAK_RS0103010 | -
mannotriose transport via ABC transporter | ATP [cytosol] + H2O [cytosol] + mannotriose (beta-1,4) [extracellular space] -> ADP [cytosol] + H+ [cytosol] + mannotriose (beta-1,4) [cytosol] + phosphate [cytosol] | several | - | - | -
mannose transport via ABC transporter | ATP [cytosol] + H2O [cytosol] + D-Mannose [extracellular space] -> ADP [cytosol] + H+ [cytosol] + D-Mannose [cytosol] + phosphate [cytosol] | several | - | - | -
D-mannose transport via PEP:Pyr PTS | D-Mannose [extracellular space] + Phosphoenolpyruvate [cytosol] -> D-Mannose 6-phosphate [cytosol] + Pyruvate [cytosol] | several | - | KAK_RS0108345 or ((KAK_RS0100455 or KAK_RS0108335) and unknown gene and KAK_RS0108340 and KAK_RS0108335 and KAK_RS0103010) | -
melibiose transport via ABC system (import) | ATP [cytosol] + H2O [cytosol] + Melibiose [extracellular space] -> ADP [cytosol] + H+ [cytosol] + Melibiose [cytosol] + phosphate [cytosol] | several | - | - | -
L-methionyl-L-alanine transport via ABC system | ATP [cytosol] + H2O [cytosol] + L-methionyl-L-alanine [extracellular space] -> ADP [cytosol] + H+ [cytosol] + L-methionyl-L-alanine [cytosol] + phosphate [cytosol] | several | - | KAK_RS0101045 or KAK_RS0101035 or KAK_RS0101040 or KAK_RS0101025 | -
D-methionine transport via ABC system | ATP [cytosol] + H2O [cytosol] + D-Methionine [extracellular space] -> ADP [cytosol] + H+ [cytosol] + D-Methionine [cytosol] + phosphate [cytosol] | several | - | KAK_RS0108560 and unknown gene and KAK_RS0108545 | -
L-methionine S-oxide transport via ABC system | ATP [cytosol] + H2O [cytosol] + L-Methionine Sulfoxide [extracellular space] -> ADP [cytosol] + H+ [cytosol] + L-Methionine Sulfoxide [cytosol] + phosphate [cytosol] | several | - | KAK_RS0108560 and unknown gene and KAK_RS0108545 | -
L-methionine R-oxide transport via ABC system | ATP [cytosol] + H2O [cytosol] + L-methionine-R-sulfoxide [extracellular space] -> ADP [cytosol] + H+ [cytosol] + L-methionine-R-sulfoxide [cytosol] + phosphate [cytosol] | several | - | unknown gene and KAK_RS0108560 and KAK_RS0108545 | -
L-methionine transport via ABC system | ATP [cytosol] + H2O [cytosol] + L-methionine [extracellular space] -> ADP [cytosol] + H+ [cytosol] + L-methionine [cytosol] + phosphate [cytosol] | several | - | KAK_RS0108545 and unknown gene and KAK_RS0108560 | -
Menaquinone secretion (menaquinone 7) | Menaquinone 7 [extracellular space] -> Menaquinone 7 [cytosol] | several | - | - | -
mannitol transport via PEP:Pyr PTS | D-Mannitol [extracellular space] + Phosphoenolpyruvate [cytosol] -> D-Mannitol 1-phosphate [cytosol] + Pyruvate [cytosol] | several | - | unknown gene and KAK_RS0105310 and KAK_RS0105300 and KAK_RS0105310 and KAK_RS0103010 | -
manganese transport via ABC system | ATP [cytosol] + H2O [cytosol] + Mn2+ [extracellular space] -> ADP [cytosol] + H+ [cytosol] + Mn2+ [cytosol] + phosphate [cytosol] | several | 3.6.3.35 | KAK_RS0100790 and KAK_RS0100800 and KAK_RS0100795 and unknown gene | -
manganese transport in via proton symport | H+ [extracellular space] + Mn2+ [extracellular space] -> H+ [cytosol] + Mn2+ [cytosol] | several | - | KAK_RS0103420 | -
MOPS transport via ABC system | ATP [cytosol] + H2O [cytosol] + 3-(n-Morpholino)Propanesulfonic Acid [extracellular space] -> ADP [cytosol] + H+ [cytosol] + 3-(n-Morpholino)Propanesulfonic Acid [cytosol] + phosphate [cytosol] | several | - | KAK_RS0102890 and unknown genes | -
methanesulfonate transport via ABC system (periplasm) | ATP [cytosol] + H2O [cytosol] + methanesulfonate [extracellular space] -> ADP [cytosol] + H+ [cytosol] + methanesulfonate [cytosol] + phosphate [cytosol] | several | - | unknown genes and KAK_RS0102890 | -
Nicotinamide transport by proton symport reversible | H+ [cytosol] + Nicotinamide [cytosol] <-> H+ [extracellular space] + Nicotinamide [extracellular space] | several | - | - | -
Transport of Ammonium ion | Ammonium [extracellular space] <-> Ammonium [cytosol] | several | 3.2.1.18 | - | -
NMN permease | NMN [extracellular space] -> NMN [cytosol] | several | - | KAK_RS0104230 | -
O2 transport in via diffusion | O2 [extracellular space] -> O2 [cytosol] | several | - | - | -
Lead (Pb+2) ABC transporter | ATP [cytosol] + H2O [cytosol] + Lead [cytosol] -> ADP [cytosol] + H+ [cytosol] + Lead [extracellular space] + phosphate [cytosol] | several | - | KAK_RS0109105 | -
L-phenylalanine reversible transport via proton symport | H+ [extracellular space] + L-phenylalanine [extracellular space] <-> H+ [cytosol] + L-phenylalanine [cytosol] | several | - | - | -
phosphate transport via ABC system | ATP [cytosol] + H2O [cytosol] + phosphate [extracellular space] -> ADP [cytosol] + H+ [cytosol] + 2 phosphate [cytosol] | several | 3.6.3.27 | KAK_RS0105115 and KAK_RS0105110 and KAK_RS0105105 and (KAK_RS0105100 or KAK_RS0105095) | -
Pantothenate transport via ECF transporter | ATP [cytosol] + H2O [cytosol] + (R)-Pantothenate [extracellular space] -> ADP [cytosol] + H+ [cytosol] + phosphate [cytosol] + (R)-Pantothenate [cytosol] | several | - | - | -
L-proline transport via ABC system | ATP [cytosol] + H2O [cytosol] + L-proline [extracellular space] -> ADP [cytosol] + H+ [cytosol] + phosphate [cytosol] + L-proline [cytosol] | several | - | KAK_RS0104930 or KAK_RS0104925 | -
Putrescine-ABC transport | ATP [cytosol] + H2O [cytosol] + Putrescine [extracellular space] -> ADP [cytosol] + H+ [cytosol] + phosphate [cytosol] + Putrescine [cytosol] | several | 3.6.3.31 | KAK_RS0104360 and KAK_RS0104350 and KAK_RS0104355 and unknown gene and KAK_RS0104365 and unknown genes | -
Pyridoxamine transport via ECF transporter | ATP [cytosol] + H2O [cytosol] + Pyridoxamine [extracellular space] -> ADP [cytosol] + H+ [cytosol] + phosphate [cytosol] + Pyridoxamine [cytosol] | several | - | - | -
raffinose transport via ABC system (import) | ATP [cytosol] + H2O [cytosol] + Raffinose [extracellular space] -> ADP [cytosol] + H+ [cytosol] + phosphate [cytosol] + Raffinose [cytosol] | several | - | - | -
riboflavin transport in via proton symport reversible | H+ [extracellular space] + Riboflavin [extracellular space] <-> H+ [cytosol] + Riboflavin [cytosol] | several | - | KAK_RS0107595 | -
salicin transport via PEP:Pyr PTS | Phosphoenolpyruvate [cytosol] + Salicin [extracellular space] -> Pyruvate [cytosol] + Salicin 6-phosphate [cytosol] | several | - | KAK_RS0103010 and KAK_RS0104375 and KAK_RS0104375 and unknown gene and KAK_RS0104375 | -
D sorbitol transport via PEPPyr PTS | Phosphoenolpyruvate [cytosol] + D-glucitol [extracellular space] -> Pyruvate [cytosol] + D-Sorbitol 6-phosphate [cytosol] | several | - | KAK_RS0101285 and KAK_RS0101295 and unknown gene and KAK_RS0101290 and KAK_RS0103010 | -
D sorbitol transport in via proton symport | H+ [extracellular space] + D-glucitol [extracellular space] <-> H+ [cytosol] + D-glucitol [cytosol] | several | - | - | -
L-serine reversible transport via proton symport | H+ [extracellular space] + L-serine [extracellular space] <-> H+ [cytosol] + L-serine [cytosol] | several | - | - | -
sulfate transport in via proton symport | H+ [extracellular space] + sulfate [extracellular space] <-> H+ [cytosol] + sulfate [cytosol] | several | - | - | -
spermidine transport via ABC system | ATP [cytosol] + H2O [cytosol] + Spermidine [extracellular space] -> ADP [cytosol] + H+ [cytosol] + phosphate [cytosol] + Spermidine [cytosol] | several | 3.6.3.31 | KAK_RS0104355 and unknown genes and KAK_RS0104365 and KAK_RS0104360 and KAK_RS0104350 and unknown gene | -
stachyose transport via ABC system (import) | ATP [cytosol] + H2O [cytosol] + Stachyose [extracellular space] -> ADP [cytosol] + H+ [cytosol] + phosphate [cytosol] + Stachyose [cytosol] | several | - | - | -
Succinate transport via diffusion | Succinate [cytosol] <-> Succinate [extracellular space] | several | - | - | -
sucrose transport via PEP:Pyr PTS | Phosphoenolpyruvate [cytosol] + Sucrose [extracellular space] -> Pyruvate [cytosol] + Sucrose 6-phosphate [cytosol] | several | 2.7.1.69 | KAK_RS0108180 and KAK_RS0103010 and KAK_RS0108180 and unknown gene | -
sulfoacetate transport via ABC system | ATP [cytosol] + H2O [cytosol] + sulfoacetate [extracellular space] -> ADP [cytosol] + H+ [cytosol] + phosphate [cytosol] + sulfoacetate [cytosol] | several | - | KAK_RS0102890 and unknown genes | -
taurine transport via ABC system | ATP [cytosol] + H2O [cytosol] + Taurine [extracellular space] -> ADP [cytosol] + H+ [cytosol] + phosphate [cytosol] + Taurine [cytosol] | several | 3.6.3.36 | KAK_RS0102890 and unknown genes | -
Thiamine Transport in via Proton Antiport | H+ [cytosol] + Thiamin [extracellular space] <-> H+ [extracellular space] + Thiamin [cytosol] | several | - | - | -
L-threonine reversible transport via proton symport | H+ [extracellular space] + L-threonine [extracellular space] <-> H+ [cytosol] + L-threonine [cytosol] | several | - | - | -
trehalose transport via PEP:Pyr PTS | Phosphoenolpyruvate [cytosol] + Trehalose [extracellular space] -> Pyruvate [cytosol] + alpha,alpha-Trehalose 6-phosphate [cytosol] | several | 2.7.1.69 | KAK_RS0103010 and KAK_RS0109025 and unknown gene and KAK_RS0109025 | -
L-tryptophan reversible transport via proton symport | H+ [extracellular space] + L-tryptophan [extracellular space] <-> H+ [cytosol] + L-tryptophan [cytosol] | several | - | - | -
uracil transport in via proton symport reversible | H+ [extracellular space] + uracil [extracellular space] <-> H+ [cytosol] + uracil [cytosol] | several | - | KAK_RS0103820 or WP_002265297.1 | -
L-valine transport via ABC system | ATP [cytosol] + H2O [cytosol] + L-valine [extracellular space] -> ADP [cytosol] + H+ [cytosol] + phosphate [cytosol] + L-valine [cytosol] | several | - | KAK_RS0107420 or KAK_RS0107430 or KAK_RS0107425 or KAK_RS0107435 | -
D-xylitol transport via ABC system | ATP [cytosol] + H2O [cytosol] + xylitol [extracellular space] -> ADP [cytosol] + H+ [cytosol] + phosphate [cytosol] + xylitol [cytosol] | several | - | - | -
zinc transport via ABC system | ATP [cytosol] + H2O [cytosol] + Zinc [extracellular space] -> ADP [cytosol] + H+ [cytosol] + phosphate [cytosol] + Zinc [cytosol] | several | 3.6.3.5 | unknown gene and KAK_RS0108800 and (KAK_RS0108805 or KAK_RS0101870) | -
Major Facilitator(MFS) TCDB:2.A.1.14.6 | Chloride [extracellular space] <-> Chloride [cytosol] | several | - | KAK_RS0105760 or KAK_RS0105765 | -
7-Aminoclonazepam transport, reversible, hypothetical reaction | 7-Aminoclonazepam [extracellular space] <-> 7-Aminoclonazepam [cytosol] | several | - | - | -
7-Amino Nitrozepam transport, reversible, hypothetical reaction | 7-Amino Nitrozepam [extracellular space] <-> 7-Amino Nitrozepam [cytosol] | several | - | - | -
Chloramphenicol transport, reversible, hypothetical reaction | Chloramphenicol [extracellular space] <-> Chloramphenicol [cytosol] | several | - | - | -
Clonazepam transport, reversible, hypothetical reaction | Clonazepam [extracellular space] <-> Clonazepam [cytosol] | several | - | - | -
Nitrosochloramphenicol transport, reversible, hypothetical reaction | Nitrosochloramphenicol [extracellular space] <-> Nitrosochloramphenicol [cytosol] | several | - | - | -
Nitrazepam transport, reversible, hypothetical reaction | Nitrazepam, Benzalin, Neozepam [extracellular space] <-> Nitrazepam, Benzalin, Neozepam [cytosol] | several | - | - | -
Copper transport via ABC system | ATP [cytosol] + Cu2+ [extracellular space] + H2O [cytosol] -> ADP [cytosol] + Cu2+ [cytosol] + H+ [cytosol] + phosphate [cytosol] | several | 3.6.3.4 | WP_019313516.1 or KAK_RS0109105 or KAK_RS0101850 | -
Copper export via ATPase | ATP [cytosol] + Cu2+ [cytosol] + H2O [cytosol] -> ADP [cytosol] + Cu2+ [extracellular space] + H+ [cytosol] + phosphate [cytosol] | several | 3.6.3, 3.6.3.4 | KAK_RS0101850 or KAK_RS0109105 or WP_019313516.1 | -
potassium transport via uniport reversible (facilitated diffusion) | potassium [extracellular space] <-> potassium [cytosol] | several | - | - | -
potassium proton antiporter irreversible | H+ [extracellular space] + potassium [cytosol] -> H+ [cytosol] + potassium [extracellular space] | several | - | KAK_RS0107625 or (KAK_RS0106960 or KAK_RS0107620 or KAK_RS0106955) | -
magnesium transport via ABC system | ATP [cytosol] + H2O [cytosol] + magnesium [extracellular space] -> ADP [cytosol] + H+ [cytosol] + magnesium [cytosol] + phosphate [cytosol] | several | 3.6.3.2 | - | -
magnesium transport in/out via permease (no H+) | magnesium [cytosol] <-> magnesium [extracellular space] | several | - | WP_002273461.1 or KAK_RS0108235 | -

Genes: KAK_RS0103010, KAK_RS0101045, KAK_RS0101035, KAK_RS0101040, KAK_RS0101025, KAK_RS0104375, KAK_RS0103940, KAK_RS0103930, KAK_RS0103935, KAK_RS0107000, KAK_RS0103950, KAK_RS0104760, KAK_RS0104765, KAK_RS0108105, KAK_RS0102890, KAK_RS0109105, KAK_RS0107095, KAK_RS0107105, KAK_RS0107115, KAK_RS0109405, KAK_RS0109390, KAK_RS0109395, KAK_RS0109400, I6L88_RS04290, KAK_RS0108235, KAK_RS0101990, KAK_RS0108565, WP_019313516.1, KAK_RS0101850, 1074168.3.943_25.peg, 1074168.3.944_24.peg, 1074168.3.946_22.peg, KAK_RS0102515, KAK_RS0104455, KAK_RS0104450, KAK_RS0103890, KAK_RS0109055, KAK_RS0103580, KAK_RS0103575, KAK_RS0102505, KAK_RS0104180, KAK_RS0104175, KAK_RS0104930, KAK_RS0104925, KAK_RS0107420, KAK_RS0107430, KAK_RS0107425, KAK_RS0107435, KAK_RS0107625, KAK_RS0106960, KAK_RS0107620, KAK_RS0106955, KAK_RS0106640, KAK_RS0106645, KAK_RS0107440, KAK_RS0106995, KAK_RS0106985, KAK_RS0108345, KAK_RS0100455, KAK_RS0108335, KAK_RS0108340, KAK_RS0108560, KAK_RS0108545, WP_002273461.1, KAK_RS0105310, KAK_RS0105300, KAK_RS0100790, KAK_RS0100800, KAK_RS0100795, KAK_RS0103420, KAK_RS0104230, KAK_RS0105115, KAK_RS0105110, KAK_RS0105105, KAK_RS0105100, KAK_RS0105095, KAK_RS0104360, KAK_RS0104350, KAK_RS0104355, KAK_RS0104365, KAK_RS0107595, KAK_RS0101285, KAK_RS0101295, KAK_RS0101290, KAK_RS0108180, KAK_RS0109025, KAK_RS0103820, WP_002265297.1, KAK_RS0108800, KAK_RS0108805, KAK_RS0101870, KAK_RS0105760, KAK_RS0105765

Subsystem: Transport, extracellular